Cardiolipin Biosynthesis CL(16:1(9Z)/18:2(9Z,12Z)/18:3(9Z,12Z,15Z)/20:3(5Z,8Z,11Z)) (SMP0084227, PW085245)

Organism: Caenorhabditis elegans
Category: Metabolite Pathway / Metabolic

Summary
Cardiolipin (CL) is an important component of the inner mitochondrial membrane where it constitutes about 20% of the total lipid composition. It is essential for the optimal function of numerous enzymes that are involved in mitochondrial energy metabolism (Wikipedia). Cardiolipin biosynthesis occurs mainly in the mitochondria, but there also exists an alternative synthesis route for CDP-diacylglycerol that takes place in the endoplasmic reticulum. This second route may supplement this pathway. All membrane-localized enzymes are coloured dark green in the image. First, dihydroxyacetone phosphate (or glycerone phosphate) from glycolysis is used by the cytosolic enzyme glycerol-3-phosphate dehydrogenase [NAD(+)] to synthesize sn-glycerol 3-phosphate. Second, the mitochondrial outer membrane enzyme glycerol-3-phosphate acyltransferase esterifies an acyl-group to the sn-1 position of sn-glycerol 3-phosphate to form 1-acyl-sn-glycerol 3-phosphate (lysophosphatidic acid or LPA). Third, the enzyme 1-acyl-sn-glycerol-3-phosphate acyltransferase converts LPA into phosphatidic acid (PA or 1,2-diacyl-sn-glycerol 3-phosphate) by esterifying an acyl-group to the sn-2 position of the glycerol backbone. PA is then transferred to the inner mitochondrial membrane to continue cardiolipin synthesis. Fourth, magnesium-dependent phosphatidate cytidylyltransferase catalyzes the conversion of PA into CDP-diacylglycerol. Fifth, CDP-diacylglycerol--glycerol-3-phosphate 3-phosphatidyltransferase synthesizes phosphatidylglycerophosphate (PGP). Sixth, phosphatidylglycerophosphatase and protein-tyrosine phosphatase dephosphorylates PGP to form phosphatidylglycerol (PG). Last, cardiolipin synthase catalyzes the synthesis of cardiolipin by transferring a phosphatidyl group from a second CDP-diacylglycerol to PG.

Reactions
1. NADH + Dihydroxyacetone phosphate + Hydrogen Ion => NAD + Glycerol 3-phosphate; catalysed by Glycerol-3-phosphate dehydrogenase [NAD(+)], cytoplasmic (gpdh-2)
2. Palmitoleyl-CoA + Glycerol 3-phosphate => Coenzyme A + LPA(16:1(9Z)/0:0); catalysed by Probable glycerol-3-phosphate acyltransferase, mitochondrial (acl-6)
3. Linoleoyl-CoA + LPA(16:1(9Z)/0:0) => Coenzyme A + PA(16:1(9Z)/18:2(9Z,12Z)); catalysed by Putative 1-acyl-sn-glycerol-3-phosphate acyltransferase acl-1 (acl-1)
4. Transport: PA(16:1(9Z)/18:2(9Z,12Z)) [Mitochondrial Outer Membrane] => PA(16:1(9Z)/18:2(9Z,12Z)) [Mitochondrial Inner Membrane]
5. PA(16:1(9Z)/18:2(9Z,12Z)) + Cytidine triphosphate => Pyrophosphate + CDP-DG(16:1(9Z)/18:2(9Z,12Z)); catalysed by Phosphatidate cytidylyltransferase (cdgs-1); EC 2.7.7.41
6. CDP-DG(16:1(9Z)/18:2(9Z,12Z)) + Glycerol 3-phosphate => Cytidine monophosphate + PGP(16:1(9Z)/18:2(9Z,12Z)); catalysed by CDP-diacylglycerol--glycerol-3-phosphate 3-phosphatidyltransferase (pgs-1); EC 2.7.8.5
7. Water + PGP(16:1(9Z)/18:2(9Z,12Z)) => PG(16:1(9Z)/18:2(9Z,12Z)) + Phosphate; catalysed by Uncharacterized protein (F13D11.3)
8. CDP-DG(18:3(9Z,12Z,15Z)/20:3(5Z,8Z,11Z)) + PG(16:1(9Z)/18:2(9Z,12Z)) => Cytidine monophosphate + CL(16:1(9Z)/18:2(9Z,12Z)/18:3(9Z,12Z,15Z)/20:3(5Z,8Z,11Z)); catalysed by Probable cardiolipin synthase (CMP-forming) (crls-1)

Linked pathways
Glycolysis via Dihydroxyacetone phosphate

Proteins
Probable glycerol-3-phosphate dehydrogenase 2 (gpdh-2, P34517); Probable cardiolipin synthase (CMP-forming) (crls-1, O01916); Uncharacterized protein (F13D11.3, Q19388); CDP-diacylglycerol--glycerol-3-phosphate 3-phosphatidyltransferase (pgs-1, Q9BL79); Phosphatidate cytidylyltransferase (cdgs-1, P53439); Putative 1-acyl-sn-glycerol-3-phosphate acyltransferase acl-1 (acl-1, Q93841); Probable glycerol-3-phosphate acyltransferase, mitochondrial (acl-6, Q22949)

Metabolites
CDP-DG(16:1(9Z)/18:2(9Z,12Z)); CDP-DG(18:3(9Z,12Z,15Z)/20:3(5Z,8Z,11Z)); CL(16:1(9Z)/18:2(9Z,12Z)/18:3(9Z,12Z,15Z)/20:3(5Z,8Z,11Z)); Coenzyme A; Cytidine monophosphate; Cytidine triphosphate; Dihydroxyacetone phosphate; Glycerol 3-phosphate; Hydrogen Ion; LPA(16:1(9Z)/0:0); Linoleoyl-CoA; NAD; NADH; PA(16:1(9Z)/18:2(9Z,12Z)); PG(16:1(9Z)/18:2(9Z,12Z)); PGP(16:1(9Z)/18:2(9Z,12Z)); Palmitoleyl-CoA; Phosphate; Pyrophosphate; Water

References
PMID 22409430, PMID 28978773, PMID 26121959, PMID 7906398, PMID 9851916, PMID 24449268